Squalene and cholesterol synthesis in Bacillus cereus VD102
Subsystem of AGORA2 Bacillus cereus VD102, a genome-scale metabolic model of Bacillus cereus VD102, version 2.01. It holds 3 reactions and 6 genes.

1. Diphosphomevalonate Decarboxylase, Cytosol (DPMVDc)
   (R)-5-Diphosphomevalonate + ATP -> ADP + CO2 + Isopentenyl diphosphate + phosphate  (cytosol)
   Genes: WP_000252601.1

2. Isopentenyl-Diphosphate D-Isomerase (IPDDI), EC 5.3.3.2
   Isopentenyl diphosphate <-> Dimethylallyl diphosphate  (cytosol)
   Genes: IIK_RS16610

3. (2E,6E)-farnesyl-diphosphate diphosphate-lyase(alpha-farnesene-forming) (FDPDPL)
   Farnesyl diphosphate <-> alpha-Farnesene + Diphosphate  (cytosol)
   Genes: IIK_RS16525 or WP_001269407.1 or WP_001269362.1 or IIK_RS09860